Pathway: Metabolic pathways - Rodentibacter caecimuris (part 2 of 6)
KEGG pathway rhey01100
Organism: Rodentibacter caecimuris (Prokaryotes > Bacteria > other Gammaproteobacteria > Rodentibacter)
The steps and any description are KEGG's general ones. This genome's genes are matched to them by orthology.

[KDO2-lipid A biosynthesis, Raetz pathway, LpxL-LpxM type (module M00060, complete in this genome)]
(3) UDP-3-O-(3-hydroxytetradecanoyl)-D-glucosamine <=> UDP-2,3-bis(3-hydroxytetradecanoyl)glucosamine. UDP-3-O-(3-hydroxytetradecanoyl)-D-glucosamine + (3R)-3-Hydroxytetradecanoyl-[acyl-carrier protein] <=> UDP-2,3-bis(3-hydroxytetradecanoyl)glucosamine + Acyl-carrier protein (R04550, EC 2.3.1.191). Catalysed by UDP-3-O-[3-hydroxymyristoyl] glucosamine N-acyltransferase: lpxD (FEE42_06325).
(4) UDP-2,3-bis(3-hydroxytetradecanoyl)glucosamine <=> Lipid X. UDP-2,3-bis(3-hydroxytetradecanoyl)glucosamine + H2O <=> UMP + Lipid X (R04549, EC 3.6.1.54). Catalysed by UDP-2,3-diacylglucosamine hydrolase: lpxH (FEE42_06900).
(5) UDP-2,3-bis(3-hydroxytetradecanoyl)glucosamine + Lipid X <=> Lipid A disaccharide. UDP-2,3-bis(3-hydroxytetradecanoyl)glucosamine + Lipid X <=> UDP + Lipid A disaccharide (R04606, EC 2.4.1.182). Catalysed by lipid-A-disaccharide synthase: FEE42_06310.
(6) Lipid A disaccharide <=> 2,3,2'3'-Tetrakis(3-hydroxytetradecanoyl)-D-glucosaminyl-1,6-beta-D-glucosamine 1,4'-bisphosphate. ATP + Lipid A disaccharide <=> ADP + 2,3,2'3'-Tetrakis(3-hydroxytetradecanoyl)-D-glucosaminyl-1,6-beta-D-glucosamine 1,4'-bisphosphate (R04657, EC 2.7.1.130). Catalysed by tetraacyldisaccharide 4'-kinase: lpxK (FEE42_00200).
(7) 2,3,2'3'-Tetrakis(3-hydroxytetradecanoyl)-D-glucosaminyl-1,6-beta-D-glucosamine 1,4'-bisphosphate <=> 3-Deoxy-D-manno-octulosonyl-lipid IV(A). 2,3,2'3'-Tetrakis(3-hydroxytetradecanoyl)-D-glucosaminyl-1,6-beta-D-glucosamine 1,4'-bisphosphate + CMP-3-deoxy-D-manno-octulosonate <=> 3-Deoxy-D-manno-octulosonyl-lipid IV(A) + CMP (R04658, EC 2.4.99.12). Catalysed by 3-deoxy-D-manno-octulosonic-acid transferase: FEE42_08845.
(8) 3-Deoxy-D-manno-octulosonyl-lipid IV(A) <=> KDO2-lipid IVA. 3-Deoxy-D-manno-octulosonyl-lipid IV(A) + CMP-3-deoxy-D-manno-octulosonate <=> KDO2-lipid IVA + CMP (R05074, EC 2.4.99.13). Catalysed by 3-deoxy-D-manno-octulosonic-acid transferase: FEE42_08845.
(9) KDO2-lipid IVA <=> Lauroyl-KDO2-lipid IV(A). Dodecanoyl-[acyl-carrier protein] + KDO2-lipid IVA <=> Lauroyl-KDO2-lipid IV(A) + Acyl-carrier protein (R05146, EC 2.3.1.241). Catalysed by Kdo2-lipid IVA lauroyltransferase/acyltransferase: lpxL (FEE42_12200).
(10) Lauroyl-KDO2-lipid IV(A) <=> KDO2-lipid A. Tetradecanoyl-[acp] + Lauroyl-KDO2-lipid IV(A) <=> KDO2-lipid A + Acyl-carrier protein (R05075, EC 2.3.1.243). Catalysed by lauroyl-Kdo2-lipid IVA myristoyltransferase: msbB (FEE42_12580).

[Methionine biosynthesis, aspartate => homoserine => methionine (module M00017, complete in this genome)]
(1) L-Aspartate <=> 4-Phospho-L-aspartate. ATP + L-Aspartate <=> ADP + 4-Phospho-L-aspartate (R00480, EC 2.7.2.4). Catalysed by aspartate kinase: lysC (FEE42_00470); bifunctional aspartokinase / homoserine dehydrogenase 1: thrA (FEE42_05380).
(2) 4-Phospho-L-aspartate <=> L-Aspartate 4-semialdehyde. L-Aspartate 4-semialdehyde + Orthophosphate + NADP+ <=> 4-Phospho-L-aspartate + NADPH + H+ (R02291, EC 1.2.1.11). Catalysed by aspartate-semialdehyde dehydrogenase: asd (FEE42_06940).
(3) L-Aspartate 4-semialdehyde <=> L-Homoserine. L-Homoserine + NAD+ <=> L-Aspartate 4-semialdehyde + NADH + H+ (R01773, EC 1.1.1.3). Catalysed by bifunctional aspartokinase / homoserine dehydrogenase 1: thrA. Alternatively: L-Homoserine + NADP+ <=> L-Aspartate 4-semialdehyde + NADPH + H+ (R01775, EC 1.1.1.3). Catalysed by bifunctional aspartokinase / homoserine dehydrogenase 1: thrA.
(4) L-Homoserine <=> O-Succinyl-L-homoserine. Succinyl-CoA + L-Homoserine <=> CoA + O-Succinyl-L-homoserine (R01777, EC 2.3.1.46). Catalysed by homoserine O-acetyltransferase/O-succinyltransferase: FEE42_00480.
(5) O-Succinyl-L-homoserine <=> L-Cystathionine. O-Succinyl-L-homoserine + L-Cysteine <=> L-Cystathionine + Succinate (R03260, EC 2.5.1.48). Catalysed by cystathionine gamma-synthase: FEE42_12065.
(6) From the product of step 3: L-Homoserine <=> O-Phospho-L-homoserine. ATP + L-Homoserine <=> ADP + O-Phospho-L-homoserine (R01771, EC 2.7.1.39). Catalysed by homoserine kinase: thrB (FEE42_05375).
(7) O-Phospho-L-homoserine <=> L-Cystathionine. Reaction R13363. No gene is listed for this step.
(8) L-Cystathionine <=> L-Homocysteine. L-Cystathionine + H2O <=> L-Homocysteine + Ammonia + Pyruvate (R01286, EC 4.4.1.13). Catalysed by cysteine-S-conjugate beta-lyase: metC (FEE42_12165).
(9) L-Homocysteine <=> L-Methionine. 5-Methyltetrahydrofolate + L-Homocysteine <=> Tetrahydrofolate + L-Methionine (R00946, EC 2.1.1.13). Catalysed by 5-methyltetrahydrofolate--homocysteine methyltransferase: metH (FEE42_05990). Alternatively: 5-Methyltetrahydropteroyltri-L-glutamate + L-Homocysteine <=> Tetrahydropteroyltri-L-glutamate + L-Methionine (R04405, EC 2.1.1.14). Catalysed by 5-methyltetrahydropteroyltriglutamate--homocysteine methyltransferase: metE (FEE42_01925).

[Heme biosynthesis, plants and bacteria, glutamate => heme (module M00121, complete in this genome)]
(1) L-Glutamate <=> L-Glutamyl-tRNA(Glu). tRNA(Glu) + L-Glutamate + ATP <=> L-Glutamyl-tRNA(Glu) + Diphosphate + AMP (R05578, EC 6.1.1.17). Catalysed by glutamyl-tRNA synthetase: gltX (FEE42_10380).
(2) L-Glutamyl-tRNA(Glu) <=> (S)-4-Amino-5-oxopentanoate. L-Glutamyl-tRNA(Glu) + NADPH + H+ <=> (S)-4-Amino-5-oxopentanoate + tRNA(Glu) + NADP+ (R04109, EC 1.2.1.70). Catalysed by glutamyl-tRNA reductase: FEE42_11350.
(3) (S)-4-Amino-5-oxopentanoate <=> 5-Aminolevulinate. 5-Aminolevulinate <=> (S)-4-Amino-5-oxopentanoate (R02272, EC 5.4.3.8). Catalysed by glutamate-1-semialdehyde 2,1-aminomutase: hemL (FEE42_12255).
(4) 5-Aminolevulinate <=> Porphobilinogen. 2 5-Aminolevulinate <=> Porphobilinogen + 2 H2O (R00036, EC 4.2.1.24). Catalysed by porphobilinogen synthase: hemB (FEE42_06090).
(5) Porphobilinogen <=> Hydroxymethylbilane. 4 Porphobilinogen + H2O <=> Hydroxymethylbilane + 4 Ammonia (R00084, EC 2.5.1.61). Catalysed by hydroxymethylbilane synthase: hemC (FEE42_08625).
(6) Hydroxymethylbilane <=> Uroporphyrinogen III. Hydroxymethylbilane <=> Uroporphyrinogen III + H2O (R03165, EC 4.2.1.75). Catalysed by uroporphyrinogen-III synthase: FEE42_08630.
(7) Uroporphyrinogen III <=> Coproporphyrinogen III. Uroporphyrinogen III <=> Coproporphyrinogen III + 4 CO2 (R03197, EC 4.1.1.37). Catalysed by uroporphyrinogen decarboxylase: hemE (FEE42_05610).
(8) Coproporphyrinogen III <=> Protoporphyrinogen IX. Coproporphyrinogen III + 2 S-Adenosyl-L-methionine <=> Protoporphyrinogen IX + 2 CO2 + 2 L-Methionine + 2 5'-Deoxyadenosine (R06895, EC 1.3.98.3). Catalysed by oxygen-independent coproporphyrinogen III oxidase: hemN (FEE42_06485).
(9) Protoporphyrinogen IX <=> Protoporphyrin. Protoporphyrinogen IX + 3 Quinone <=> Protoporphyrin + 3 Hydroquinone (R09489, EC 1.3.5.3). Catalysed by menaquinone-dependent protoporphyrinogen oxidase: hemG (FEE42_08800).
(10) Protoporphyrin <=> Heme. Protoporphyrin + Fe2+ <=> Heme + 2 H+ (R00310, EC 4.98.1.1). Catalysed by protoporphyrin/coproporphyrin ferrochelatase: FEE42_11985.

[Pimeloyl-ACP biosynthesis, BioC-BioH pathway, malonyl-ACP => pimeloyl-ACP (module M00572, complete in this genome)]
(1) Malonyl-[acyl-carrier protein] <=> Malonyl-[acp] methyl ester. S-Adenosyl-L-methionine + Malonyl-[acyl-carrier protein] <=> S-Adenosyl-L-homocysteine + Malonyl-[acp] methyl ester (R09543, EC 2.1.1.197). Catalysed by malonyl-CoA O-methyltransferase: bioC (FEE42_01225).
(2) Malonyl-[acp] methyl ester <=> 3-Ketoglutaryl-[acp] methyl ester. Malonyl-[acp] methyl ester + Malonyl-[acyl-carrier protein] <=> 3-Ketoglutaryl-[acp] methyl ester + CO2 + Acyl-carrier protein (R10115, EC 2.3.1.179, 2.3.1.41). Catalysed by 3-oxoacyl-[acyl-carrier-protein] synthase I: FEE42_07200, FEE42_07225, fabB; 3-oxoacyl-[acyl-carrier-protein] synthase II: FEE42_07210.
(3) 3-Ketoglutaryl-[acp] methyl ester <=> 3-Hydroxyglutaryl-[acp] methyl ester. 3-Ketoglutaryl-[acp] methyl ester + NADPH + H+ <=> 3-Hydroxyglutaryl-[acp] methyl ester + NADP+ (R10116, EC 1.1.1.100). Catalysed by 3-oxoacyl-[acyl-carrier protein] reductase: fabG.
(4) 3-Hydroxyglutaryl-[acp] methyl ester <=> Enoylglutaryl-[acp] methyl ester. 3-Hydroxyglutaryl-[acp] methyl ester <=> Enoylglutaryl-[acp] methyl ester + H2O (R10117, EC 4.2.1.59). Catalysed by 3-hydroxyacyl-[acyl-carrier-protein] dehydratase: fabZ.
(5) Enoylglutaryl-[acp] methyl ester <=> Glutaryl-[acp] methyl ester. Enoylglutaryl-[acp] methyl ester + NADPH + H+ <=> Glutaryl-[acp] methyl ester + NADP+ (R10118, EC 1.3.1.10). Catalysed by enoyl-[acyl-carrier protein] reductase I: FEE42_00305.
(6) Glutaryl-[acp] methyl ester <=> 3-Ketopimeloyl-[acp] methyl ester. Glutaryl-[acp] methyl ester + Malonyl-[acyl-carrier protein] <=> 3-Ketopimeloyl-[acp] methyl ester + CO2 + Acyl-carrier protein (R10119, EC 2.3.1.179, 2.3.1.41). Catalysed by 3-oxoacyl-[acyl-carrier-protein] synthase I: FEE42_07200, FEE42_07225, fabB; 3-oxoacyl-[acyl-carrier-protein] synthase II: FEE42_07210.
(7) 3-Ketopimeloyl-[acp] methyl ester <=> 3-Hydroxypimeloyl-[acp] methyl ester. 3-Ketopimeloyl-[acp] methyl ester + NADPH + H+ <=> 3-Hydroxypimeloyl-[acp] methyl ester + NADP+ (R10120, EC 1.1.1.100). Catalysed by 3-oxoacyl-[acyl-carrier protein] reductase: fabG.
(8) 3-Hydroxypimeloyl-[acp] methyl ester <=> Enoylpimeloyl-[acp] methyl ester. 3-Hydroxypimeloyl-[acp] methyl ester <=> Enoylpimeloyl-[acp] methyl ester + H2O (R10121, EC 4.2.1.59). Catalysed by 3-hydroxyacyl-[acyl-carrier-protein] dehydratase: fabZ.
(9) Enoylpimeloyl-[acp] methyl ester <=> Pimeloyl-[acyl-carrier protein] methyl ester. Enoylpimeloyl-[acp] methyl ester + NADPH + H+ <=> Pimeloyl-[acyl-carrier protein] methyl ester + NADP+ (R10122, EC 1.3.1.10). Catalysed by enoyl-[acyl-carrier protein] reductase I: FEE42_00305.
(10) Pimeloyl-[acyl-carrier protein] methyl ester <=> Pimeloyl-[acyl-carrier protein]. Pimeloyl-[acyl-carrier protein] methyl ester + H2O <=> Pimeloyl-[acyl-carrier protein] + Methanol (R09725, EC 3.1.1.85). Catalysed by pimeloyl-[acyl-carrier protein] methyl ester esterase: FEE42_01220.

[Riboflavin biosynthesis, plants and bacteria, GTP => riboflavin/FMN/FAD (module M00125, complete in this genome)]
(1) GTP <=> 2,5-Diamino-6-(5-phospho-D-ribosylamino)pyrimidin-4(3H)-one. GTP + 4 H2O <=> Formate + 2,5-Diamino-6-(5-phospho-D-ribosylamino)pyrimidin-4(3H)-one + 2 Orthophosphate (R00425, EC 3.5.4.25). Catalysed by GTP cyclohydrolase II: ribA (FEE42_11395).
(2) 2,5-Diamino-6-(5-phospho-D-ribosylamino)pyrimidin-4(3H)-one <=> 5-Amino-6-(5'-phosphoribosylamino)uracil. 2,5-Diamino-6-(5-phospho-D-ribosylamino)pyrimidin-4(3H)-one + H2O <=> 5-Amino-6-(5'-phosphoribosylamino)uracil + Ammonia (R03459, EC 3.5.4.26). Catalysed by diaminohydroxyphosphoribosylaminopyrimidine deaminase / 5-amino-6-(5-phosphoribosylamino)uracil reductase: ribD (FEE42_00285).
(3) 5-Amino-6-(5'-phosphoribosylamino)uracil <=> 5-Amino-6-(5'-phospho-D-ribitylamino)uracil. 5-Amino-6-(5'-phospho-D-ribitylamino)uracil + NADP+ <=> 5-Amino-6-(5'-phosphoribosylamino)uracil + NADPH + H+ (R03458, EC 1.1.1.193). Catalysed by diaminohydroxyphosphoribosylaminopyrimidine deaminase / 5-amino-6-(5-phosphoribosylamino)uracil reductase: ribD.
(4) 5-Amino-6-(5'-phospho-D-ribitylamino)uracil <=> 5-Amino-6-(1-D-ribitylamino)uracil. 5-Amino-6-(5'-phospho-D-ribitylamino)uracil + H2O <=> 5-Amino-6-(1-D-ribitylamino)uracil + Orthophosphate (R07280, EC 3.1.3.104). Catalysed by FMN hydrolase / 5-amino-6-(5-phospho-D-ribitylamino)uracil phosphatase: FEE42_09310.
(5) New starting compound: D-Ribulose 5-phosphate <=> L-3,4-Dihydroxybutan-2-one 4-phosphate. D-Ribulose 5-phosphate <=> L-3,4-Dihydroxybutan-2-one 4-phosphate + Formate (R07281, EC 4.1.99.12). Catalysed by 3,4-dihydroxy 2-butanone 4-phosphate synthase: FEE42_08890.
(6) 5-Amino-6-(1-D-ribitylamino)uracil + L-3,4-Dihydroxybutan-2-one 4-phosphate <=> 6,7-Dimethyl-8-(D-ribityl)lumazine. 5-Amino-6-(1-D-ribitylamino)uracil + L-3,4-Dihydroxybutan-2-one 4-phosphate <=> 6,7-Dimethyl-8-(D-ribityl)lumazine + 2 H2O + Orthophosphate (R04457, EC 2.5.1.78). Catalysed by 6,7-dimethyl-8-ribityllumazine synthase: ribE (FEE42_01320).
(7) 6,7-Dimethyl-8-(D-ribityl)lumazine <=> Riboflavin. 2 6,7-Dimethyl-8-(D-ribityl)lumazine <=> Riboflavin + 5-Amino-6-(1-D-ribitylamino)uracil (R00066, EC 2.5.1.9). Catalysed by riboflavin synthase: FEE42_01005.
(8) Riboflavin <=> FMN. ATP + Riboflavin <=> ADP + FMN (R00549, EC 2.7.1.26). Catalysed by riboflavin kinase / FMN adenylyltransferase: ribF (FEE42_10080).
(9) FMN <=> FAD. ATP + FMN <=> Diphosphate + FAD (R00161, EC 2.7.7.2). Catalysed by riboflavin kinase / FMN adenylyltransferase: ribF.

[Deoxyribonucleotide biosynthesis, ADP/GDP/CDP/UDP => dATP/dGTP/dCTP/dUTP (module M00053, complete in this genome)]
(1) ADP <=> dADP. dADP + Thioredoxin disulfide + H2O <=> Thioredoxin + ADP (R02017, EC 1.17.4.1). Catalysed by ribonucleoside-diphosphate reductase alpha chain: nrdA (FEE42_03190); ribonucleoside-diphosphate reductase beta chain: nrdB (FEE42_03195).
(2) dADP <=> dATP. ATP + dADP <=> ADP + dATP (R01137, EC 2.7.4.6). Catalysed by nucleoside-diphosphate kinase: FEE42_11210.
(3) New starting compound: GDP <=> dGDP. dGDP + Thioredoxin disulfide + H2O <=> GDP + Thioredoxin (R02019, EC 1.17.4.1). Catalysed by ribonucleoside-diphosphate reductase alpha chain: nrdA; ribonucleoside-diphosphate reductase beta chain: nrdB.
(4) dGDP <=> dGTP. ATP + dGDP <=> ADP + dGTP (R01857, EC 2.7.4.6). Catalysed by nucleoside-diphosphate kinase: FEE42_11210.
(5) New starting compound: CDP <=> dCDP. dCDP + Thioredoxin disulfide + H2O <=> Thioredoxin + CDP (R02024, EC 1.17.4.1). Catalysed by ribonucleoside-diphosphate reductase alpha chain: nrdA; ribonucleoside-diphosphate reductase beta chain: nrdB.
(6) dCDP <=> dCTP. ATP + dCDP <=> ADP + dCTP (R02326, EC 2.7.4.6). Catalysed by nucleoside-diphosphate kinase: FEE42_11210.
(7) New starting compound: UDP <=> dUDP. dUDP + Thioredoxin disulfide + H2O <=> Thioredoxin + UDP (R02018, EC 1.17.4.1). Catalysed by ribonucleoside-diphosphate reductase alpha chain: nrdA; ribonucleoside-diphosphate reductase beta chain: nrdB.
(8) dUDP <=> dUTP. ATP + dUDP <=> ADP + dUTP (R02331, EC 2.7.4.6). Catalysed by nucleoside-diphosphate kinase: FEE42_11210.

[Gluconeogenesis, oxaloacetate => fructose-6P (module M00003, complete in this genome)]
(1) Oxaloacetate <=> Phosphoenolpyruvate. ATP + Oxaloacetate <=> ADP + Phosphoenolpyruvate + CO2 (R00341, EC 4.1.1.49). Catalysed by phosphoenolpyruvate carboxykinase (ATP): pckA (FEE42_06720).
(2) Phosphoenolpyruvate <=> 2-Phospho-D-glycerate. 2-Phospho-D-glycerate <=> Phosphoenolpyruvate + H2O (R00658, EC 4.2.1.11). Catalysed by enolase 1/2/3: eno (FEE42_09325).
(3) 2-Phospho-D-glycerate <=> 3-Phospho-D-glycerate (R01518, EC 5.4.2.11). Catalysed by 2,3-bisphosphoglycerate-dependent phosphoglycerate mutase: FEE42_06665.
(4) 3-Phospho-D-glycerate <=> 3-Phospho-D-glyceroyl phosphate. ATP + 3-Phospho-D-glycerate <=> ADP + 3-Phospho-D-glyceroyl phosphate (R01512, EC 2.7.2.3). Catalysed by phosphoglycerate kinase: FEE42_09370.
(5) 3-Phospho-D-glyceroyl phosphate <=> D-Glyceraldehyde 3-phosphate. D-Glyceraldehyde 3-phosphate + Orthophosphate + NAD+ <=> 3-Phospho-D-glyceroyl phosphate + NADH + H+ (R01061, EC 1.2.1.12). Catalysed by glyceraldehyde 3-phosphate dehydrogenase (phosphorylating): gap (FEE42_05445).
(6) D-Glyceraldehyde 3-phosphate <=> Glycerone phosphate (R01015, EC 5.3.1.1). Catalysed by triosephosphate isomerase (TIM): tpiA (FEE42_08835).
(7) Glycerone phosphate + D-Glyceraldehyde 3-phosphate <=> D-Fructose 1,6-bisphosphate. D-Fructose 1,6-bisphosphate <=> Glycerone phosphate + D-Glyceraldehyde 3-phosphate (R01068, EC 4.1.2.13). Catalysed by fructose-bisphosphate aldolase, class II: fbaA (FEE42_09375).
(8) D-Fructose 1,6-bisphosphate <=> D-Fructose 6-phosphate. D-Fructose 1,6-bisphosphate + H2O <=> D-Fructose 6-phosphate + Orthophosphate (R00762, EC 3.1.3.11). Catalysed by fructose-1,6-bisphosphatase II: glpX (FEE42_08200); fructose-1,6-bisphosphatase I: FEE42_00450.

[PreQ1 biosynthesis, GTP => 7-Aminomethyl-7-deazaguanine (module M00988, complete in this genome)]
(1) GTP <=> Formamidopyrimidine nucleoside triphosphate. Reaction R00428 (folE), as in step 1 of module M00126.
(2) Formamidopyrimidine nucleoside triphosphate <=> 2,5-Diaminopyrimidine nucleoside triphosphate. Reaction R05046 (folE), as in step 2 of module M00126.
(3) 2,5-Diaminopyrimidine nucleoside triphosphate <=> 2,5-Diamino-6-(5'-triphosphoryl-3',4'-trihydroxy-2'-oxopentyl)-amino-4-oxopyrimidine. Reaction R05048 (folE), as in step 3 of module M00126.
(4) 2,5-Diamino-6-(5'-triphosphoryl-3',4'-trihydroxy-2'-oxopentyl)-amino-4-oxopyrimidine <=> 7,8-Dihydroneopterin 3'-triphosphate. Reaction R04639 (folE), as in step 4 of module M00126.
(5) 7,8-Dihydroneopterin 3'-triphosphate <=> 6-Carboxy-5,6,7,8-tetrahydropterin. 7,8-Dihydroneopterin 3'-triphosphate + H2O <=> 6-Carboxy-5,6,7,8-tetrahydropterin + Acetaldehyde + Triphosphate (R09959, EC 4.1.2.50). Catalysed by 6-pyruvoyltetrahydropterin/6-carboxytetrahydropterin synthase: queD (FEE42_00320).
(6) 6-Carboxy-5,6,7,8-tetrahydropterin <=> 7-Carboxy-7-carbaguanine. 6-Carboxy-5,6,7,8-tetrahydropterin <=> 7-Carboxy-7-carbaguanine + Ammonia (R10002, EC 4.3.99.3). Catalysed by 7-carboxy-7-deazaguanine synthase: FEE42_00315.
(7) 7-Carboxy-7-carbaguanine <=> 7-Cyano-7-carbaguanine. 2 ATP + Ammonia + 7-Carboxy-7-carbaguanine <=> 2 AMP + 2 Diphosphate + 7-Cyano-7-carbaguanine (R09978, EC 6.3.4.20). Catalysed by 7-cyano-7-deazaguanine synthase: queC (FEE42_00325).
(8) 7-Cyano-7-carbaguanine <=> 7-Aminomethyl-7-carbaguanine. 7-Aminomethyl-7-carbaguanine + 2 NADP+ <=> 7-Cyano-7-carbaguanine + 2 NADPH + 2 H+ (R07605, EC 1.7.1.13). Catalysed by 7-cyano-7-deazaguanine reductase: queF (FEE42_02070).

[Shikimate pathway, phosphoenolpyruvate + erythrose-4P => chorismate (module M00022, complete in this genome)]
(1) Phosphoenolpyruvate + D-Erythrose 4-phosphate <=> 2-Dehydro-3-deoxy-D-arabino-heptonate 7-phosphate. Phosphoenolpyruvate + D-Erythrose 4-phosphate + H2O <=> 2-Dehydro-3-deoxy-D-arabino-heptonate 7-phosphate + Orthophosphate (R01826, EC 2.5.1.54). Catalysed by 3-deoxy-7-phosphoheptulonate synthase: aroG (FEE42_01245).
(2) 2-Dehydro-3-deoxy-D-arabino-heptonate 7-phosphate <=> 3-Dehydroquinate. 2-Dehydro-3-deoxy-D-arabino-heptonate 7-phosphate <=> 3-Dehydroquinate + Orthophosphate (R03083, EC 4.2.3.4). Catalysed by 3-dehydroquinate synthase: aroB (FEE42_09395).
(3) 3-Dehydroquinate <=> 3-Dehydroshikimate. 3-Dehydroquinate <=> 3-Dehydroshikimate + H2O (R03084, EC 4.2.1.10). Catalysed by 3-dehydroquinate dehydratase II: aroQ (FEE42_05920).
(4) 3-Dehydroshikimate <=> Shikimate. Shikimate + NADP+ <=> 3-Dehydroshikimate + NADPH + H+ (R02413, EC 1.1.1.25). Catalysed by shikimate dehydrogenase: aroE (FEE42_07885), FEE42_08555.
(5) Shikimate <=> Shikimate 3-phosphate. ATP + Shikimate <=> ADP + Shikimate 3-phosphate (R02412, EC 2.7.1.71). Catalysed by shikimate kinase: aroK (FEE42_09390).
(6) Shikimate 3-phosphate <=> 5-O-(1-Carboxyvinyl)-3-phosphoshikimate. Phosphoenolpyruvate + Shikimate 3-phosphate <=> Orthophosphate + 5-O-(1-Carboxyvinyl)-3-phosphoshikimate (R03460, EC 2.5.1.19). Catalysed by 3-phosphoshikimate 1-carboxyvinyltransferase: aroA (FEE42_03030).
(7) 5-O-(1-Carboxyvinyl)-3-phosphoshikimate <=> Chorismate. 5-O-(1-Carboxyvinyl)-3-phosphoshikimate <=> Chorismate + Orthophosphate (R01714, EC 4.2.3.5). Catalysed by chorismate synthase: aroC (FEE42_12565).

[UDP-MurNAc biosynthesis, Fru-6P => UDP-MurNAc (module M00995, complete in this genome)]
(1) D-Fructose 6-phosphate <=> D-Glucosamine 6-phosphate. L-Glutamine + D-Fructose 6-phosphate <=> L-Glutamate + D-Glucosamine 6-phosphate (R00768, EC 2.6.1.16). Catalysed by glutamine---fructose-6-phosphate transaminase (isomerizing): glmS (FEE42_05590).
(2) D-Glucosamine 6-phosphate <=> alpha-D-Glucosamine 1-phosphate. alpha-D-Glucosamine 1-phosphate <=> D-Glucosamine 6-phosphate (R02060, EC 5.4.2.10). Catalysed by phosphoglucosamine mutase: glmM (FEE42_02320).
(3) alpha-D-Glucosamine 1-phosphate <=> N-Acetyl-alpha-D-glucosamine 1-phosphate. Acetyl-CoA + alpha-D-Glucosamine 1-phosphate <=> CoA + N-Acetyl-alpha-D-glucosamine 1-phosphate (R05332, EC 2.3.1.157). Catalysed by bifunctional UDP-N-acetylglucosamine pyrophosphorylase / glucosamine-1-phosphate N-acetyltransferase: glmU (FEE42_05660).
(4) N-Acetyl-alpha-D-glucosamine 1-phosphate <=> UDP-N-acetyl-alpha-D-glucosamine. UTP + N-Acetyl-alpha-D-glucosamine 1-phosphate <=> Diphosphate + UDP-N-acetyl-alpha-D-glucosamine (R00416, EC 2.7.7.23). Catalysed by bifunctional UDP-N-acetylglucosamine pyrophosphorylase / glucosamine-1-phosphate N-acetyltransferase: glmU.
(5) UDP-N-acetyl-alpha-D-glucosamine <=> UDP-N-acetyl-3-(1-carboxyvinyl)-D-glucosamine. Phosphoenolpyruvate + UDP-N-acetyl-alpha-D-glucosamine <=> UDP-N-acetyl-3-(1-carboxyvinyl)-D-glucosamine + Orthophosphate (R00660, EC 2.5.1.7). Catalysed by UDP-N-acetylglucosamine 1-carboxyvinyltransferase: murA (FEE42_03845).
(6) UDP-N-acetyl-3-(1-carboxyvinyl)-D-glucosamine <=> UDP-N-acetylmuramate. UDP-N-acetylmuramate + NAD+ <=> UDP-N-acetyl-3-(1-carboxyvinyl)-D-glucosamine + NADH + H+ (R03191, EC 1.3.1.98). Catalysed by UDP-N-acetylmuramate dehydrogenase: murB (FEE42_05710). Alternatively: UDP-N-acetylmuramate + NADP+ <=> UDP-N-acetyl-3-(1-carboxyvinyl)-D-glucosamine + NADPH + H+ (R03192, EC 1.3.1.98). Catalysed by UDP-N-acetylmuramate dehydrogenase: murB.

[Tryptophan biosynthesis, chorismate => tryptophan (module M00023, complete in this genome)]
(1) Chorismate <=> Anthranilate. Chorismate + Ammonia <=> Anthranilate + Pyruvate + H2O (R00985, EC 4.1.3.27). Catalysed by anthranilate synthase component I: trpE (FEE42_02200); anthranilate synthase component II: FEE42_02205. Alternatively: Chorismate + L-Glutamine <=> Anthranilate + Pyruvate + L-Glutamate (R00986, EC 4.1.3.27). Catalysed by anthranilate synthase component I: trpE; anthranilate synthase component II: FEE42_02205.
(2) Anthranilate <=> N-(5-Phospho-D-ribosyl)anthranilate. N-(5-Phospho-D-ribosyl)anthranilate + Diphosphate <=> Anthranilate + 5-Phospho-alpha-D-ribose 1-diphosphate (R01073, EC 2.4.2.18). Catalysed by anthranilate phosphoribosyltransferase: trpD (FEE42_02215).
(3) N-(5-Phospho-D-ribosyl)anthranilate <=> 1-(2-Carboxyphenylamino)-1-deoxy-D-ribulose 5-phosphate (R03509, EC 5.3.1.24). Catalysed by indole-3-glycerol phosphate synthase / phosphoribosylanthranilate isomerase: trpCF (FEE42_02220).
(4) 1-(2-Carboxyphenylamino)-1-deoxy-D-ribulose 5-phosphate <=> Indoleglycerol phosphate. 1-(2-Carboxyphenylamino)-1-deoxy-D-ribulose 5-phosphate <=> Indoleglycerol phosphate + CO2 + H2O (R03508, EC 4.1.1.48). Catalysed by indole-3-glycerol phosphate synthase / phosphoribosylanthranilate isomerase: trpCF.
(5) Indoleglycerol phosphate <=> L-Tryptophan. L-Serine + Indoleglycerol phosphate <=> L-Tryptophan + D-Glyceraldehyde 3-phosphate + H2O (R02722, EC 4.2.1.20). Catalysed by tryptophan synthase alpha chain: trpA (FEE42_02235); tryptophan synthase beta chain: trpB (FEE42_02230).

[Pyrimidine deoxyribonucleotide biosynthesis, UDP => dTTP (module M00938, complete in this genome)]
(1) UDP <=> dUDP. Reaction R02018 (nrdA, nrdB), as in step 7 of module M00053.
(2) dUDP <=> dUTP. Reaction R02331 (FEE42_11210), as in step 8 of module M00053.
(3) dUTP <=> dUMP. dUTP + H2O <=> dUMP + Diphosphate (R02100, EC 3.6.1.23). Catalysed by dUTP diphosphatase: FEE42_05735.
(4) dUMP <=> dTMP. dUMP + 5,10-Methylenetetrahydrofolate <=> Dihydrofolate + dTMP (R02101, EC 2.1.1.45). Catalysed by thymidylate synthase: FEE42_05845.
(5) dTMP <=> dTDP. ATP + dTMP <=> ADP + dTDP (R02094, EC 2.7.4.9). Catalysed by dTMP kinase: FEE42_08115.
(6) dTDP <=> dTTP. ATP + dTDP <=> ADP + dTTP (R02093, EC 2.7.4.6). Catalysed by nucleoside-diphosphate kinase: FEE42_11210.

[Guanine ribonucleotide biosynthesis, IMP => GDP,GTP (module M00050, complete in this genome)]
(1) IMP <=> Xanthosine 5'-phosphate. IMP + NAD+ + H2O <=> Xanthosine 5'-phosphate + NADH + H+ (R01130, EC 1.1.1.205). Catalysed by IMP dehydrogenase: guaB (FEE42_03515).
(2) Xanthosine 5'-phosphate <=> GMP. ATP + Xanthosine 5'-phosphate + Ammonia <=> AMP + Diphosphate + GMP (R01230, EC 6.3.5.2). Catalysed by GMP synthase (glutamine-hydrolysing): guaA (FEE42_03530). Alternatively: ATP + Xanthosine 5'-phosphate + L-Glutamine + H2O <=> AMP + Diphosphate + GMP + L-Glutamate (R01231, EC 6.3.5.2). Catalysed by GMP synthase (glutamine-hydrolysing): guaA.
(3) GMP <=> GDP. ATP + GMP <=> ADP + GDP (R00332, EC 2.7.4.8). Catalysed by guanylate kinase: FEE42_05430.
(4) GDP <=> GTP. ATP + GDP <=> ADP + GTP (R00330, EC 2.7.4.6). Catalysed by nucleoside-diphosphate kinase: FEE42_11210.

[Pyrimidine ribonucleotide biosynthesis, UMP => UDP/UTP,CDP/CTP (module M00052, complete in this genome)]
(1) UMP <=> UDP. ATP + UMP <=> ADP + UDP (R00158, EC 2.7.4.22). Catalysed by uridylate kinase: pyrH (FEE42_06365).
(2) UDP <=> UTP. ATP + UDP <=> ADP + UTP (R00156, EC 2.7.4.6). Catalysed by nucleoside-diphosphate kinase: FEE42_11210.
(3) UTP <=> CTP. ATP + UTP + Ammonia <=> ADP + Orthophosphate + CTP (R00571, EC 6.3.4.2). Catalysed by CTP synthase: pyrG (FEE42_05625). Alternatively: ATP + UTP + L-Glutamine + H2O <=> ADP + Orthophosphate + CTP + L-Glutamate (R00573, EC 6.3.4.2). Catalysed by CTP synthase: pyrG.
(4) CTP <=> CDP. ATP + CDP <=> ADP + CTP (R00570, EC 2.7.4.6). Catalysed by nucleoside-diphosphate kinase: FEE42_11210.

[ADP-LDmanHep biosynthesis, sedoheptulose-7P => ADP-LDmanHep (module M00064, complete in this genome)]
(1) Sedoheptulose 7-phosphate <=> D-glycero-beta-D-manno-Heptose 7-phosphate (R05645, EC 5.3.1.28). Catalysed by D-sedoheptulose 7-phosphate isomerase: lpcA (FEE42_11655).
(2) D-glycero-beta-D-manno-Heptose 7-phosphate <=> D-glycero-beta-D-manno-Heptose 1,7-bisphosphate. ATP + D-glycero-beta-D-manno-Heptose 7-phosphate <=> ADP + D-glycero-beta-D-manno-Heptose 1,7-bisphosphate (R05646, EC 2.7.1.167). Catalysed by D-beta-D-heptose 7-phosphate kinase / D-beta-D-heptose 1-phosphate adenosyltransferase: hldE (FEE42_12205).
(3) D-glycero-beta-D-manno-Heptose 1,7-bisphosphate <=> D-glycero-beta-D-manno-Heptose 1-phosphate. D-glycero-beta-D-manno-Heptose 1,7-bisphosphate + H2O <=> D-glycero-beta-D-manno-Heptose 1-phosphate + Orthophosphate (R05647, EC 3.1.3.82). Catalysed by D-glycero-D-manno-heptose 1,7-bisphosphate phosphatase: gmhB (FEE42_06525).
(4) D-glycero-beta-D-manno-Heptose 1-phosphate <=> ADP-D-glycero-beta-D-manno-heptose. ATP + D-glycero-beta-D-manno-Heptose 1-phosphate <=> Diphosphate + ADP-D-glycero-beta-D-manno-heptose (R05644, EC 2.7.7.70). Catalysed by D-beta-D-heptose 7-phosphate kinase / D-beta-D-heptose 1-phosphate adenosyltransferase: hldE.
(5) ADP-D-glycero-beta-D-manno-heptose <=> ADP-L-glycero-beta-D-manno-heptose (R05176, EC 5.1.3.20). Catalysed by ADP-L-glycero-D-manno-heptose 6-epimerase: rfaD (FEE42_07450).

[Coenzyme A biosynthesis, pantothenate => CoA (module M00120, complete in this genome)]
(1) Pantothenate <=> D-4'-Phosphopantothenate. ATP + Pantothenate <=> ADP + D-4'-Phosphopantothenate (R03018, EC 2.7.1.33). Catalysed by type I pantothenate kinase: coaA (FEE42_08595).
(2) D-4'-Phosphopantothenate <=> (R)-4'-Phosphopantothenoyl-L-cysteine. CTP + D-4'-Phosphopantothenate + L-Cysteine <=> CMP + Diphosphate + (R)-4'-Phosphopantothenoyl-L-cysteine (R04231, EC 6.3.2.5). Catalysed by phosphopantothenoylcysteine decarboxylase / phosphopantothenate---cysteine ligase: coaBC (FEE42_05740).
(3) (R)-4'-Phosphopantothenoyl-L-cysteine <=> Pantetheine 4'-phosphate. (R)-4'-Phosphopantothenoyl-L-cysteine <=> Pantetheine 4'-phosphate + CO2 (R03269, EC 4.1.1.36). Catalysed by phosphopantothenoylcysteine decarboxylase / phosphopantothenate---cysteine ligase: coaBC.
(4) Pantetheine 4'-phosphate <=> Dephospho-CoA. ATP + Pantetheine 4'-phosphate <=> Diphosphate + Dephospho-CoA (R03035, EC 2.7.7.3). Catalysed by pantetheine-phosphate adenylyltransferase: coaD (FEE42_08850).
(5) Dephospho-CoA <=> CoA. ATP + Dephospho-CoA <=> ADP + CoA (R00130, EC 2.7.1.24). Catalysed by dephospho-CoA kinase: coaE (FEE42_05890).

[Biotin biosynthesis, pimeloyl-ACP/CoA => biotin (module M00123, complete in this genome)]
(1) Pimeloyl-[acyl-carrier protein] <=> 8-Amino-7-oxononanoate. Pimeloyl-[acyl-carrier protein] + L-Alanine <=> 8-Amino-7-oxononanoate + Acyl-carrier protein + CO2 (R10124, EC 2.3.1.47). Catalysed by 8-amino-7-oxononanoate synthase: bioF (FEE42_01215).
(2) New starting compound: Pimeloyl-CoA <=> 8-Amino-7-oxononanoate. Pimeloyl-CoA + L-Alanine <=> 8-Amino-7-oxononanoate + CoA + CO2 (R03210, EC 2.3.1.47). Catalysed by 8-amino-7-oxononanoate synthase: bioF.
(3) 8-Amino-7-oxononanoate <=> 7,8-Diaminononanoate. S-Adenosyl-L-methionine + 8-Amino-7-oxononanoate <=> S-Adenosyl-4-methylthio-2-oxobutanoate + 7,8-Diaminononanoate (R03231, EC 2.6.1.62). Catalysed by adenosylmethionine---8-amino-7-oxononanoate aminotransferase: FEE42_01210.
(4) 7,8-Diaminononanoate <=> Dethiobiotin. ATP + 7,8-Diaminononanoate + CO2 <=> ADP + Orthophosphate + Dethiobiotin (R03182, EC 6.3.3.3). Catalysed by dethiobiotin synthetase: bioD (FEE42_01230).
(5) Dethiobiotin <=> Biotin. Dethiobiotin + Sulfur donor + 2 S-Adenosyl-L-methionine + 2 e- + 2 H+ <=> Biotin + 2 L-Methionine + 2 5'-Deoxyadenosine (R01078, EC 2.8.1.6). Catalysed by biotin synthase: bioB (FEE42_12040).

[Ascorbate degradation, ascorbate => D-xylulose-5P (module M00550, complete in this genome)]
(1) Ascorbate <=> L-Ascorbate 6-phosphate. Protein N(pi)-phospho-L-histidine + Ascorbate <=> Protein histidine + L-Ascorbate 6-phosphate (R07671, EC 2.7.1.194). Catalysed by ascorbate PTS system EIIA or EIIAB component: FEE42_03150; ascorbate PTS system EIIB component: FEE42_03145.
(2) L-Ascorbate 6-phosphate <=> 3-Dehydro-L-gulonate 6-phosphate. L-Ascorbate 6-phosphate + H2O <=> 3-Dehydro-L-gulonate 6-phosphate (R07677, EC 3.1.1.-). Catalysed by L-ascorbate 6-phosphate lactonase: ulaG (FEE42_03140).
(3) 3-Dehydro-L-gulonate 6-phosphate <=> L-Xylulose 5-phosphate. 3-Dehydro-L-gulonate 6-phosphate + H+ <=> L-Xylulose 5-phosphate + CO2 (R07125, EC 4.1.1.85). Catalysed by 3-dehydro-L-gulonate-6-phosphate decarboxylase: FEE42_03155.
(4) L-Xylulose 5-phosphate <=> L-Ribulose 5-phosphate. L-Ribulose 5-phosphate <=> L-Xylulose 5-phosphate (R03244, EC 5.1.3.22). Catalysed by L-ribulose-5-phosphate 3-epimerase: FEE42_03130.
(5) L-Ribulose 5-phosphate <=> D-Xylulose 5-phosphate (R05850, EC 5.1.3.4). Catalysed by L-ribulose-5-phosphate 4-epimerase: araD (FEE42_03125).
